431947.7 (emmamglass/PATHGENN): genome-scale metabolic model of Porphyromonas gingivalis ATCC 33277
File 431947.7.sbml in the GitHub repository emmamglass/PATHGENN.

The model has 828 reactions, 917 metabolites and 572 genes. Metabolites by compartment: cytosol 881, extracellular 36.
The model file names no subsystems; reactions are grouped by the subsystem or pathway that their identifiers have in BiGG, VMH, KEGG or MetaCyc, so a group may be only a fragment of its pathway.

Subsystems (reactions, genes):
- Reactions with no subsystem: 78, 75
- Purine metabolism: 62, 53
- Pyrimidine metabolism: 58, 41
- Exchange and demand reactions: 44, 0
- Porphyrin and chlorophyll metabolism: 36, 35
- Fatty acid biosynthesis: 32, 9
- Transport: 32, 0
- Glycolysis / Gluconeogenesis: 18, 24
- Glycine, serine and threonine metabolism: 17, 20
- Ubiquinone and other terpenoid-quinone biosynthesis: 17, 12
- Nicotinate and nicotinamide metabolism: 16, 17
- Arginine and proline metabolism: 16, 15
- Cysteine and methionine metabolism: 16, 18
- One carbon pool by folate: 15, 11
- Folate biosynthesis: 15, 14
- Amino sugar and nucleotide sugar metabolism: 14, 17
- Lipopolysaccharide biosynthesis: 14, 15
- Phenylalanine, tyrosine and tryptophan biosynthesis: 13, 14
- Glycerophospholipid metabolism: 13, 10
- Alanine, aspartate and glutamate metabolism: 12, 15
- Galactose metabolism: 12, 9
- Valine, leucine and isoleucine degradation: 11, 7
- Terpenoid backbone biosynthesis: 11, 9
- Pentose phosphate pathway: 10, 13
- Pantothenate and CoA biosynthesis: 10, 9
- Lysine biosynthesis: 9, 10
- Drug metabolism - other enzymes: 9, 10
- Vitamin B6 metabolism: 9, 7
- Riboflavin metabolism: 9, 7
- Fructose and mannose metabolism: 8, 11
- Thiamine metabolism: 8, 10
- Biotin metabolism: 7, 7
- Lysine degradation: 6, 7
- Peptidoglycan biosynthesis: 6, 9
- Streptomycin biosynthesis: 6, 11
- Methane metabolism: 6, 6
- Phenylalanine metabolism: 6, 10
- Selenocompound metabolism: 6, 16
- Pyruvate metabolism: 6, 10
- Glycerolipid metabolism: 5, 6
- Chlorocyclohexane and chlorobenzene degradation: 5, 1
- Toluene degradation: 5, 2
- Nitrogen metabolism: 5, 10
- Propanoate metabolism: 5, 6
- Butanoate metabolism: 5, 9
- Fatty Acid Degradation: 5, 5
- Glyoxylate and dicarboxylate metabolism: 5, 10
- Primary bile acid biosynthesis: 5, 1
- Histidine metabolism: 4, 5
- Starch and sucrose metabolism: 4, 5
- Citrate cycle (TCA cycle): 4, 6
- Aminobenzoate degradation: 3, 5
- Monoterpenoid biosynthesis: 3, 1
- beta-Alanine metabolism: 3, 3
- fatty acid beta-oxidation II (peroxisome): 3, 4
- Sphingolipid metabolism: 3, 5
- D-Glutamine and D-glutamate metabolism: 3, 3
- Tyrosine metabolism: 3, 2
- Glutathione metabolism: 2, 4
- N-Glycan biosynthesis: 2, 4
- Tryptophan metabolism: 2, 3
- Fluorobenzoate degradation: 2, 1
- D-Alanine metabolism: 2, 2
- Sulfur metabolism: 2, 2
- Biosynthesis of ansamycins: 2, 2
- Carbon fixation in photosynthetic organisms: 2, 2
- Benzoate degradation: 2, 2
- Butirosin and neomycin biosynthesis: 2, 2
- Taurine and hypotaurine metabolism: 2, 2
- C4 photosynthetic carbon assimilation cycle, NAD-ME type: 2, 0
- Lipoic acid metabolism: 1, 1
- Penicillin and cephalosporin biosynthesis: 1, 1
- Styrene degradation: 1, 2
- molybdenum cofactor biosynthesis: 1, 2
- Ether lipid metabolism: 1, 1
- Limonene and pinene degradation: 1, 1
- superpathway of seleno-compound metabolism: 1, 1
- Aminoacyl-tRNA biosynthesis: 1, 1
- Biosynthesis of unsaturated fatty acids: 1, 2
- Inositol phosphate metabolism: 1, 3
- lactose degradation II: 1, 3
- Kdo transfer to lipid IVA III (Chlamydia): 1, 1
- Phenylpropanoid biosynthesis: 1, 1
- dTDP-3-acetamido-alpha-D-fucose biosynthesis: 1, 1
- enterobacterial common antigen biosynthesis: 1, 4
- Chloroalkane and chloroalkene degradation: 1, 2
- S-methyl-5'-thioadenosine degradation III: 1, 1
- pyruvate fermentation to acetate and lactate I: 1, 1
- superpathway of cytosolic glycolysis (plants), pyruvate dehydrogenase and TCA cycle: 1, 1
- acetyl-CoA fermentation to butanoate II: 1, 1
- superpathway of (Kdo)2-lipid A biosynthesis: 1, 1
- Ascorbate and aldarate metabolism: 1, 1
- Caprolactam degradation: 1, 1
- cyanate degradation: 1, 2
- Glycosphingolipid biosynthesis - ganglio series: 1, 2
- Polyketide sugar unit biosynthesis: 1, 1
- superpathway of phospholipid biosynthesis I (bacteria): 1, 0
- nitrate reduction II (assimilatory): 1, 0
- iron reduction and absorption: 1, 0
- superpathway of fatty acid biosynthesis II (plant): 1, 0
- Pentose and glucuronate interconversions: 1, 0
- Biosynthesis of 12-, 14- and 16-membered macrolides: 1, 0
- oleandomycin biosynthesis: 1, 0

Biomass reaction Biomass Reaction: 0.4 Protein biosynthesis + 0.15 RNA transcription + 0.05 DNA replication + 0.05 Lipid + 0.2 Cofactor Pool + 20 H2O + 20 ATP => Biomass + 20 ADP + 20 Phosphate